# Biosynthesis of cofactors - Ipomoea triloba (trilobed morning glory) (part 1 of 2)
KEGG pathway itr01240
Organism: Ipomoea triloba (trilobed morning glory) (Eukaryotes > Plants > Eudicots > Morning-glory family)
The steps and any description are KEGG's general ones. This genome's genes are matched to them by orthology.
Class: Pathway map

Heme biosynthesis, plants and bacteria, glutamate => heme (module M00121, complete in this genome):
1. L-Glutamate => L-Glutamyl-tRNA(Glu). tRNA(Glu) + L-Glutamate + ATP <=> L-Glutamyl-tRNA(Glu) + Diphosphate + AMP (R05578, EC 6.1.1.17). Catalysed by glutamyl-tRNA synthetase: 115999703, 116013614, 116029357.
2. L-Glutamyl-tRNA(Glu) => (S)-4-Amino-5-oxopentanoate. L-Glutamyl-tRNA(Glu) + NADPH + H+ <=> (S)-4-Amino-5-oxopentanoate + tRNA(Glu) + NADP+ (R04109, EC 1.2.1.70). Catalysed by glutamyl-tRNA reductase: 116022201, 116022631, 116027448, 116030000.
3. (S)-4-Amino-5-oxopentanoate => 5-Aminolevulinate. 5-Aminolevulinate <=> (S)-4-Amino-5-oxopentanoate (R02272, EC 5.4.3.8). Catalysed by glutamate-1-semialdehyde 2,1-aminomutase: 116004559.
4. 5-Aminolevulinate => Porphobilinogen. 2 5-Aminolevulinate <=> Porphobilinogen + 2 H2O (R00036, EC 4.2.1.24). Catalysed by porphobilinogen synthase: 116016301.
5. Porphobilinogen => Hydroxymethylbilane. 4 Porphobilinogen + H2O <=> Hydroxymethylbilane + 4 Ammonia (R00084, EC 2.5.1.61). Catalysed by hydroxymethylbilane synthase: 116032002.
6. Hydroxymethylbilane => Uroporphyrinogen III. Hydroxymethylbilane <=> Uroporphyrinogen III + H2O (R03165, EC 4.2.1.75). Catalysed by uroporphyrinogen-III synthase: 116021694, 116022633.
7. Uroporphyrinogen III => Coproporphyrinogen III. Uroporphyrinogen III <=> Coproporphyrinogen III + 4 CO2 (R03197, EC 4.1.1.37). Catalysed by uroporphyrinogen decarboxylase: 116009844, 116023152.
8. Coproporphyrinogen III => Protoporphyrinogen IX. Coproporphyrinogen III + Oxygen <=> Protoporphyrinogen IX + 2 CO2 + 2 H2O (R03220, EC 1.3.3.3). Catalysed by coproporphyrinogen III oxidase: 116027141, 116032747.
9. Protoporphyrinogen IX => Protoporphyrin. Protoporphyrinogen IX + 3 Oxygen <=> Protoporphyrin + 3 Hydrogen peroxide (R03222, EC 1.3.3.4). Catalysed by protoporphyrinogen/coproporphyrinogen III oxidase: 116017104, 116023105.
10. Protoporphyrin => Heme. Protoporphyrin + Fe2+ <=> Heme + 2 H+ (R00310, EC 4.98.1.1). Catalysed by protoporphyrin/coproporphyrin ferrochelatase: 115998842, 116007010.

Phylloquinone biosynthesis, chorismate (+ phytyl-PP) => phylloquinol (module M00932, complete in this genome):
1. Chorismate <=> Isochorismate (R01717, EC 5.4.4.2). Catalysed by menaquinone-specific isochorismate synthase: 116010579; isochorismate synthase / 2-succinyl-5-enolpyruvyl-6-hydroxy-3-cyclohexene-1-carboxylate synthase / 2-succinyl-6-hydroxy-2,4-cyclohexadiene-1-carboxylate synthase / o-succinylbenzoate synthase: 116001545.
2. Isochorismate => 2-Succinyl-5-enolpyruvyl-6-hydroxy-3-cyclohexene-1-carboxylate. Isochorismate + 2-Oxoglutarate <=> 2-Succinyl-5-enolpyruvyl-6-hydroxy-3-cyclohexene-1-carboxylate + CO2 (R08165, EC 2.2.1.9). Catalysed by isochorismate synthase / 2-succinyl-5-enolpyruvyl-6-hydroxy-3-cyclohexene-1-carboxylate synthase / 2-succinyl-6-hydroxy-2,4-cyclohexadiene-1-carboxylate synthase / o-succinylbenzoate synthase: 116001545.
3. 2-Succinyl-5-enolpyruvyl-6-hydroxy-3-cyclohexene-1-carboxylate => (1R,6R)-6-Hydroxy-2-succinylcyclohexa-2,4-diene-1-carboxylate. 2-Succinyl-5-enolpyruvyl-6-hydroxy-3-cyclohexene-1-carboxylate <=> (1R,6R)-6-Hydroxy-2-succinylcyclohexa-2,4-diene-1-carboxylate + Pyruvate (R08166, EC 4.2.99.20). Catalysed by isochorismate synthase / 2-succinyl-5-enolpyruvyl-6-hydroxy-3-cyclohexene-1-carboxylate synthase / 2-succinyl-6-hydroxy-2,4-cyclohexadiene-1-carboxylate synthase / o-succinylbenzoate synthase: 116001545.
4. (1R,6R)-6-Hydroxy-2-succinylcyclohexa-2,4-diene-1-carboxylate => 2-Succinylbenzoate. 2-Succinylbenzoate + H2O <=> (1R,6R)-6-Hydroxy-2-succinylcyclohexa-2,4-diene-1-carboxylate (R04031, EC 4.2.1.113). Catalysed by isochorismate synthase / 2-succinyl-5-enolpyruvyl-6-hydroxy-3-cyclohexene-1-carboxylate synthase / 2-succinyl-6-hydroxy-2,4-cyclohexadiene-1-carboxylate synthase / o-succinylbenzoate synthase: 116001545.
5. 2-Succinylbenzoate => 2-Succinylbenzoyl-CoA. ATP + 2-Succinylbenzoate + CoA <=> AMP + Diphosphate + 2-Succinylbenzoyl-CoA (R04030, EC 6.2.1.26). Catalysed by o-succinylbenzoate---CoA ligase: 116031863.
6. 2-Succinylbenzoyl-CoA => 1,4-Dihydroxy-2-naphthoyl-CoA. 2-Succinylbenzoyl-CoA <=> 1,4-Dihydroxy-2-naphthoyl-CoA + H2O (R07263, EC 4.1.3.36). Catalysed by naphthoate synthase: 116024676.
7. 1,4-Dihydroxy-2-naphthoyl-CoA => 1,4-Dihydroxy-2-naphthoate. 1,4-Dihydroxy-2-naphthoyl-CoA + H2O <=> 1,4-Dihydroxy-2-naphthoate + CoA (R07262, EC 3.1.2.28). Catalysed by 1,4-dihydroxy-2-naphthoyl-CoA hydrolase: 115998158, 116030373.
8. 1,4-Dihydroxy-2-naphthoate => 2-Carboxy-1,4-naphthoquinone. Reaction R12254. No gene is listed for this step.
9. 2-Carboxy-1,4-naphthoquinone + Phytyl diphosphate => 2-Phytyl-1,4-naphthoquinone. Phytyl diphosphate + 2-Carboxy-1,4-naphthoquinone <=> 2-Phytyl-1,4-naphthoquinone + Diphosphate + CO2 (R12255, EC 2.5.1.130). Catalysed by 2-carboxy-1,4-naphthoquinone phytyltransferase: 116028600.
10. 2-Phytyl-1,4-naphthoquinone => Demethylphylloquinol. 2-Phytyl-1,4-naphthoquinone + NADPH + H+ <=> Demethylphylloquinol + NADP+ (R11061, EC 1.6.5.12). Catalysed by demethylphylloquinone reductase: 116012717.
11. Demethylphylloquinol => Phylloquinol. Demethylphylloquinol + S-Adenosyl-L-methionine <=> Phylloquinol + S-Adenosyl-L-homocysteine (R04994, EC 2.1.1.329). Catalysed by demethylphylloquinol methyltransferase: 115998674.

Riboflavin biosynthesis, plants and bacteria, GTP => riboflavin/FMN/FAD (module M00125, complete in this genome):
1. GTP => 2,5-Diamino-6-(5-phospho-D-ribosylamino)pyrimidin-4(3H)-one. GTP + 4 H2O <=> Formate + 2,5-Diamino-6-(5-phospho-D-ribosylamino)pyrimidin-4(3H)-one + 2 Orthophosphate (R00425, EC 3.5.4.25). Catalysed by 3,4-dihydroxy 2-butanone 4-phosphate synthase / GTP cyclohydrolase II: 116018801, 116025607, 116029470, 116031257.
2. 2,5-Diamino-6-(5-phospho-D-ribosylamino)pyrimidin-4(3H)-one => 5-Amino-6-(5'-phosphoribosylamino)uracil. 2,5-Diamino-6-(5-phospho-D-ribosylamino)pyrimidin-4(3H)-one + H2O <=> 5-Amino-6-(5'-phosphoribosylamino)uracil + Ammonia (R03459, EC 3.5.4.26). Catalysed by diaminohydroxyphosphoribosylaminopyrimidine deaminase / 5-amino-6-(5-phosphoribosylamino)uracil reductase: 116007263, 116026546.
3. 5-Amino-6-(5'-phosphoribosylamino)uracil => 5-Amino-6-(5'-phospho-D-ribitylamino)uracil. 5-Amino-6-(5'-phospho-D-ribitylamino)uracil + NADP+ <=> 5-Amino-6-(5'-phosphoribosylamino)uracil + NADPH + H+ (R03458, EC 1.1.1.193). Catalysed by diaminohydroxyphosphoribosylaminopyrimidine deaminase / 5-amino-6-(5-phosphoribosylamino)uracil reductase: 116007263, 116026546.
4. 5-Amino-6-(5'-phospho-D-ribitylamino)uracil => 5-Amino-6-(1-D-ribitylamino)uracil. 5-Amino-6-(5'-phospho-D-ribitylamino)uracil + H2O <=> 5-Amino-6-(1-D-ribitylamino)uracil + Orthophosphate (R07280, EC 3.1.3.104). Catalysed by FMN hydrolase / 5-amino-6-(5-phospho-D-ribitylamino)uracil phosphatase: 116005491; 5-amino-6-(5-phospho-D-ribitylamino)uracil phosphatase: 116029991.
5. New starting compound: D-Ribulose 5-phosphate => L-3,4-Dihydroxybutan-2-one 4-phosphate. D-Ribulose 5-phosphate <=> L-3,4-Dihydroxybutan-2-one 4-phosphate + Formate (R07281, EC 4.1.99.12). Catalysed by 3,4-dihydroxy 2-butanone 4-phosphate synthase / GTP cyclohydrolase II: 116018801, 116025607, 116029470, 116031257.
6. 5-Amino-6-(1-D-ribitylamino)uracil + L-3,4-Dihydroxybutan-2-one 4-phosphate => 6,7-Dimethyl-8-(D-ribityl)lumazine. 5-Amino-6-(1-D-ribitylamino)uracil + L-3,4-Dihydroxybutan-2-one 4-phosphate <=> 6,7-Dimethyl-8-(D-ribityl)lumazine + 2 H2O + Orthophosphate (R04457, EC 2.5.1.78). Catalysed by 6,7-dimethyl-8-ribityllumazine synthase: 116018148.
7. 6,7-Dimethyl-8-(D-ribityl)lumazine => Riboflavin. 2 6,7-Dimethyl-8-(D-ribityl)lumazine <=> Riboflavin + 5-Amino-6-(1-D-ribitylamino)uracil (R00066, EC 2.5.1.9). Catalysed by riboflavin synthase: 115995672, 116014457.
8. Riboflavin => FMN. ATP + Riboflavin <=> ADP + FMN (R00549, EC 2.7.1.26). Catalysed by riboflavin kinase / FMN hydrolase: 116003727, 116010211.
9. FMN => FAD. ATP + FMN <=> Diphosphate + FAD (R00161, EC 2.7.7.2). Catalysed by FAD synthetase: 116033344, 116033430, 116033519.

Ascorbate biosynthesis, plants, fructose-6P => ascorbate (module M00114, complete in this genome):
1. D-Fructose 6-phosphate => D-Mannose 6-phosphate. D-Mannose 6-phosphate <=> D-Fructose 6-phosphate (R00772, EC 5.3.1.8). Catalysed by mannose-6-phosphate isomerase: 116000460, 116012605.
2. D-Mannose 6-phosphate <=> D-Mannose 1-phosphate (R01818, EC 5.4.2.8). Catalysed by phosphomannomutase: 115995820, 116017723.
3. D-Mannose 1-phosphate => GDP-mannose. GTP + D-Mannose 1-phosphate <=> Diphosphate + GDP-mannose (R00885, EC 2.7.7.13). Catalysed by mannose-1-phosphate guanylyltransferase: 115997222, 115999222, 116018785, 116018922, 116018963.
4. GDP-mannose <=> GDP-L-galactose (R00889, EC 5.1.3.18). Catalysed by GDP-D-mannose 3', 5'-epimerase: 115999714, 116030730.
5. GDP-L-galactose => beta-L-Galactose 1-phosphate. GDP-L-galactose + D-Mannose 1-phosphate <=> beta-L-Galactose 1-phosphate + GDP-mannose (R07678, EC 2.7.7.69). Catalysed by GDP-L-galactose phosphorylase: 115999799, 116029063.
6. beta-L-Galactose 1-phosphate => L-Galactose. beta-L-Galactose 1-phosphate + H2O <=> L-Galactose + Orthophosphate (R07674, EC 3.1.3.93). Catalysed by inositol-phosphate phosphatase / L-galactose 1-phosphate phosphatase: 116032181.
7. L-Galactose => L-Galactono-1,4-lactone. L-Galactose + NAD+ <=> L-Galactono-1,4-lactone + NADH + H+ (R07675, EC 1.1.1.316). Catalysed by L-galactose dehydrogenase: 116031480.
8. L-Galactono-1,4-lactone => Ascorbate. L-Galactono-1,4-lactone + 2 Ferricytochrome c <=> Ascorbate + 2 Ferrocytochrome c + 2 H+ (R00640, EC 1.3.2.3). Catalysed by L-galactono-1,4-lactone dehydrogenase: 116006922.

Tetrahydrofolate biosynthesis, GTP => THF (module M00126, complete in this genome):
1. GTP => Formamidopyrimidine nucleoside triphosphate. GTP + H2O <=> Formamidopyrimidine nucleoside triphosphate (R00428, EC 3.5.4.16). Catalysed by GTP cyclohydrolase IA: 116004380, 116024498.
2. Formamidopyrimidine nucleoside triphosphate => 2,5-Diaminopyrimidine nucleoside triphosphate. Formamidopyrimidine nucleoside triphosphate + H2O <=> 2,5-Diaminopyrimidine nucleoside triphosphate + Formate (R05046, EC 3.5.4.16). Catalysed by GTP cyclohydrolase IA: 116004380, 116024498.
3. 2,5-Diaminopyrimidine nucleoside triphosphate <=> 2,5-Diamino-6-(5'-triphosphoryl-3',4'-trihydroxy-2'-oxopentyl)-amino-4-oxopyrimidine (R05048, EC 3.5.4.16). Catalysed by GTP cyclohydrolase IA: 116004380, 116024498.
4. 2,5-Diamino-6-(5'-triphosphoryl-3',4'-trihydroxy-2'-oxopentyl)-amino-4-oxopyrimidine => 7,8-Dihydroneopterin 3'-triphosphate. 7,8-Dihydroneopterin 3'-triphosphate + H2O <=> 2,5-Diamino-6-(5'-triphosphoryl-3',4'-trihydroxy-2'-oxopentyl)-amino-4-oxopyrimidine (R04639, EC 3.5.4.16). Catalysed by GTP cyclohydrolase IA: 116004380, 116024498.
5. 7,8-Dihydroneopterin 3'-triphosphate => Dihydroneopterin phosphate. Reaction R04638. No gene is listed for this step.
6. Dihydroneopterin phosphate => 7,8-Dihydroneopterin. Reaction R04621. No gene is listed for this step.
- Alternative to steps 5-6: 7,8-Dihydroneopterin 3'-triphosphate => 7,8-Dihydroneopterin. 7,8-Dihydroneopterin 3'-triphosphate + 3 H2O <=> 7,8-Dihydroneopterin + 3 Orthophosphate (R04620, EC 3.1.3.1). Catalysed by alkaline phosphatase D: 116007252.
7. 7,8-Dihydroneopterin => 6-(Hydroxymethyl)-7,8-dihydropterin. 7,8-Dihydroneopterin <=> Glycolaldehyde + 6-(Hydroxymethyl)-7,8-dihydropterin (R03504, EC 4.1.2.25). Catalysed by 7,8-dihydroneopterin aldolase/epimerase/oxygenase: 116007141.
8. 6-(Hydroxymethyl)-7,8-dihydropterin => 6-Hydroxymethyl-7,8-dihydropterin diphosphate. ATP + 6-(Hydroxymethyl)-7,8-dihydropterin <=> AMP + 6-Hydroxymethyl-7,8-dihydropterin diphosphate (R03503, EC 2.7.6.3). Catalysed by 2-amino-4-hydroxy-6-hydroxymethyldihydropteridine diphosphokinase / dihydropteroate synthase: 116002094.
9. From the product of step 7: 6-(Hydroxymethyl)-7,8-dihydropterin => Dihydropteroate. 6-(Hydroxymethyl)-7,8-dihydropterin + 4-Aminobenzoate <=> Dihydropteroate + H2O (R03066, EC 2.5.1.15). Catalysed by 2-amino-4-hydroxy-6-hydroxymethyldihydropteridine diphosphokinase / dihydropteroate synthase: 116002094.
10. From the product of step 8: 6-Hydroxymethyl-7,8-dihydropterin diphosphate => Dihydropteroate. 6-Hydroxymethyl-7,8-dihydropterin diphosphate + 4-Aminobenzoate <=> Diphosphate + Dihydropteroate (R03067, EC 2.5.1.15). Catalysed by 2-amino-4-hydroxy-6-hydroxymethyldihydropteridine diphosphokinase / dihydropteroate synthase: 116002094.
11. Dihydropteroate => Dihydrofolate. ATP + Dihydropteroate + L-Glutamate <=> ADP + Orthophosphate + Dihydrofolate (R02237, EC 6.3.2.12, 6.3.2.17). Catalysed by folylpolyglutamate synthase: 115999802, 116007286; dihydrofolate synthase: 115998642.
12. Dihydrofolate <=> Tetrahydrofolate. Tetrahydrofolate + NAD+ <=> Dihydrofolate + NADH + H+ (R00936, EC 1.5.1.3). Catalysed by dihydrofolate reductase / thymidylate synthase: 116030408, 116032351. Alternatively: Tetrahydrofolate + NADP+ <=> Dihydrofolate + NADPH + H+ (R00939, EC 1.5.1.3). Catalysed by dihydrofolate reductase / thymidylate synthase: 116030408, 116032351.

Tocopherol/tocotorienol biosynthesis, homogentisate + phytyl/geranylgeranyl-PP => tocopherol/tocotorienol (module M00112, complete in this genome):
1. Phytyl diphosphate + Homogentisate => 2-Methyl-6-phytylquinol. Phytyl diphosphate + Homogentisate <=> 2-Methyl-6-phytylquinol + Diphosphate + CO2 (R07500, EC 2.5.1.115). Catalysed by homogentisate phytyltransferase / homogentisate geranylgeranyltransferase: 116002375, 116003107.
2. 2-Methyl-6-phytylquinol => 2,3-Dimethyl-5-phytylquinol. 2-Methyl-6-phytylquinol + S-Adenosyl-L-methionine <=> 2,3-Dimethyl-5-phytylquinol + S-Adenosyl-L-homocysteine (R07501, EC 2.1.1.295). Catalysed by MPBQ/MSBQ methyltransferase: 116002492, 116003478.
3. 2,3-Dimethyl-5-phytylquinol <=> gamma-Tocopherol (R07502, EC 5.5.1.24). Catalysed by tocopherol cyclase: 116005566.
4. gamma-Tocopherol => alpha-Tocopherol. S-Adenosyl-L-methionine + gamma-Tocopherol <=> S-Adenosyl-L-homocysteine + alpha-Tocopherol (R07236, EC 2.1.1.95). Catalysed by tocopherol O-methyltransferase: 116012093, 116013898.
5. From the product of step 1: 2-Methyl-6-phytylquinol <=> delta-Tocopherol (R07503, EC 5.5.1.24). Catalysed by tocopherol cyclase: 116005566.
6. delta-Tocopherol => beta-Tocopherol. delta-Tocopherol + S-Adenosyl-L-methionine <=> beta-Tocopherol + S-Adenosyl-L-homocysteine (R07504, EC 2.1.1.95). Catalysed by tocopherol O-methyltransferase: 116012093, 116013898.
7. From the substrate of step 1: Geranylgeranyl diphosphate + Homogentisate => 6-Geranylgeranyl-2-methylbenzene-1,4-diol. Geranylgeranyl diphosphate + Homogentisate <=> Diphosphate + 6-Geranylgeranyl-2-methylbenzene-1,4-diol + CO2 (R10708, EC 2.5.1.116). Catalysed by homogentisate phytyltransferase / homogentisate geranylgeranyltransferase: 116002375, 116003107.
8. 6-Geranylgeranyl-2-methylbenzene-1,4-diol => 6-Geranylgeranyl-2,3-dimethylbenzene-1,4-diol. S-Adenosyl-L-methionine + 6-Geranylgeranyl-2-methylbenzene-1,4-diol <=> S-Adenosyl-L-homocysteine + 6-Geranylgeranyl-2,3-dimethylbenzene-1,4-diol (R10710, EC 2.1.1.295). Catalysed by MPBQ/MSBQ methyltransferase: 116002492, 116003478.
9. 6-Geranylgeranyl-2,3-dimethylbenzene-1,4-diol => gamma-Tocotrienol. gamma-Tocotrienol <=> 6-Geranylgeranyl-2,3-dimethylbenzene-1,4-diol (R10624, EC 5.5.1.24). Catalysed by tocopherol cyclase: 116005566.
10. gamma-Tocotrienol => alpha-Tocotrienol. S-Adenosyl-L-methionine + gamma-Tocotrienol <=> S-Adenosyl-L-homocysteine + alpha-Tocotrienol (R10491, EC 2.1.1.95). Catalysed by tocopherol O-methyltransferase: 116012093, 116013898.
11. From the product of step 7: 6-Geranylgeranyl-2-methylbenzene-1,4-diol => delta-Tocotrienol. delta-Tocotrienol <=> 6-Geranylgeranyl-2-methylbenzene-1,4-diol (R10623, EC 5.5.1.24). Catalysed by tocopherol cyclase: 116005566.
12. delta-Tocotrienol => beta-Tocotrienol. S-Adenosyl-L-methionine + delta-Tocotrienol <=> S-Adenosyl-L-homocysteine + beta-Tocotrienol (R10492, EC 2.1.1.95). Catalysed by tocopherol O-methyltransferase: 116012093, 116013898.

Thiamine biosynthesis, plants, AIR (+ NAD+) => TMP/thiamine/TPP (module M00897, complete in this genome):
1. Glycine + NAD+ => ADP-5-ethyl-4-methylthiazole-2-carboxylate. NAD+ + Glycine + [Protein]-L-cysteine <=> ADP-5-ethyl-4-methylthiazole-2-carboxylate + Nicotinamide + [Protein]-dehydroalanine + 3 H2O (R10685, EC 2.4.2.60). Catalysed by cysteine-dependent adenosine diphosphate thiazole synthase: 116005701, 116028414.
2. ADP-5-ethyl-4-methylthiazole-2-carboxylate => 2-(2-Carboxy-4-methylthiazol-5-yl)ethyl phosphate. Reaction R10711. No gene is listed for this step.
3. New starting compound: Aminoimidazole ribotide => 4-Amino-2-methyl-5-(phosphooxymethyl)pyrimidine. Aminoimidazole ribotide + S-Adenosyl-L-methionine <=> 4-Amino-2-methyl-5-(phosphooxymethyl)pyrimidine + 5'-Deoxyadenosine + L-Methionine + Formate + CO (R03472, EC 4.1.99.17). Catalysed by phosphomethylpyrimidine synthase: 116004679.
4. 4-Amino-2-methyl-5-(phosphooxymethyl)pyrimidine => 4-Amino-5-hydroxymethyl-2-methylpyrimidine diphosphate. ATP + 4-Amino-2-methyl-5-(phosphooxymethyl)pyrimidine <=> ADP + 4-Amino-5-hydroxymethyl-2-methylpyrimidine diphosphate (R04509, EC 2.7.4.7). Catalysed by hydroxymethylpyrimidine kinase / phosphomethylpyrimidine kinase / thiamine-phosphate diphosphorylase: 116028654.
5. 4-Amino-5-hydroxymethyl-2-methylpyrimidine diphosphate + 2-(2-Carboxy-4-methylthiazol-5-yl)ethyl phosphate => Thiamin monophosphate. 4-Amino-5-hydroxymethyl-2-methylpyrimidine diphosphate + 2-(2-Carboxy-4-methylthiazol-5-yl)ethyl phosphate <=> Thiamin monophosphate + Diphosphate + CO2 (R10712, EC 2.5.1.3). Catalysed by hydroxymethylpyrimidine kinase / phosphomethylpyrimidine kinase / thiamine-phosphate diphosphorylase: 116028654.
6. Thiamin monophosphate => Thiamine. Thiamin monophosphate + H2O <=> Thiamine + Orthophosphate (R02135, EC 3.1.3.100). Catalysed by thiamine phosphate phosphatase / amino-HMP aminohydrolase: 115997009, 115997625, 116009804, 116009805, 116010048, 116025266, 116033991.
7. Thiamine => Thiamin diphosphate. ATP + Thiamine <=> AMP + Thiamin diphosphate (R00619, EC 2.7.6.2). Catalysed by thiamine pyrophosphokinase: 116015058, 116016434.

Pyrimidine ribonucleotide biosynthesis, UMP => UDP/UTP,CDP/CTP (module M00052, complete in this genome):
1. UMP <=> UDP. ATP + UMP <=> ADP + UDP (R00158, EC 2.7.4.14, 2.7.4.22). Catalysed by uridylate kinase: 116021074; UMP-CMP kinase: 115997554, 116017829, 116019154, 116028547, 116028787.
2. UDP <=> UTP. ATP + UDP <=> ADP + UTP (R00156, EC 2.7.4.6). Catalysed by nucleoside-diphosphate kinase: 115996764, 116016452, 116032914.
3. UTP => CTP. ATP + UTP + Ammonia <=> ADP + Orthophosphate + CTP (R00571, EC 6.3.4.2). Catalysed by CTP synthase: 115996045, 115999227, 116004587, 116027140, 116032746. Alternatively: ATP + UTP + L-Glutamine + H2O <=> ADP + Orthophosphate + CTP + L-Glutamate (R00573, EC 6.3.4.2). Catalysed by CTP synthase: 115996045, 115999227, 116004587, 116027140, 116032746.
4. CTP <=> CDP. ATP + CDP <=> ADP + CTP (R00570, EC 2.7.4.6). Catalysed by nucleoside-diphosphate kinase: 115996764, 116016452, 116032914.

NAD biosynthesis, aspartate => quinolinate => NAD (module M00115, complete in this genome):
1. L-Aspartate => Iminoaspartate. L-Aspartate + Oxygen <=> Iminoaspartate + Hydrogen peroxide (R00481, EC 1.4.3.16). Catalysed by L-aspartate oxidase: 116013563.
2. Iminoaspartate => Quinolinate. Quinolinate + 2 H2O + Orthophosphate <=> Iminoaspartate + Glycerone phosphate (R04292, EC 2.5.1.72). Catalysed by quinolinate synthase: 115997029.
3. Quinolinate => Nicotinate D-ribonucleotide. Nicotinate D-ribonucleotide + Diphosphate + CO2 <=> Quinolinate + 5-Phospho-alpha-D-ribose 1-diphosphate (R03348, EC 2.4.2.19). Catalysed by nicotinate-nucleotide pyrophosphorylase (carboxylating): 116003667.
4. Nicotinate D-ribonucleotide => Deamino-NAD+. ATP + Nicotinate D-ribonucleotide <=> Diphosphate + Deamino-NAD+ (R03005, EC 2.7.7.1, 2.7.7.18). Catalysed by nicotinamide mononucleotide adenylyltransferase: 116022273.
5. Deamino-NAD+ => NAD+. ATP + Deamino-NAD+ + L-Glutamine + H2O <=> AMP + Diphosphate + NAD+ + L-Glutamate (R00257, EC 6.3.5.1). Catalysed by NAD+ synthase (glutamine-hydrolysing): 116033692.

Coenzyme A biosynthesis, pantothenate => CoA (module M00120, complete in this genome):
1. Pantothenate => D-4'-Phosphopantothenate. ATP + Pantothenate <=> ADP + D-4'-Phosphopantothenate (R03018, EC 2.7.1.33). Catalysed by type II pantothenate kinase: 116003638, 116027393.
2. D-4'-Phosphopantothenate => (R)-4'-Phosphopantothenoyl-L-cysteine. ATP + D-4'-Phosphopantothenate + L-Cysteine <=> AMP + Diphosphate + (R)-4'-Phosphopantothenoyl-L-cysteine (R04230, EC 6.3.2.51). Catalysed by phosphopantothenate---cysteine ligase (ATP): 116018721.
3. (R)-4'-Phosphopantothenoyl-L-cysteine => Pantetheine 4'-phosphate. (R)-4'-Phosphopantothenoyl-L-cysteine <=> Pantetheine 4'-phosphate + CO2 (R03269, EC 4.1.1.36). Catalysed by phosphopantothenoylcysteine decarboxylase: 116024721.
4. Pantetheine 4'-phosphate => Dephospho-CoA. ATP + Pantetheine 4'-phosphate <=> Diphosphate + Dephospho-CoA (R03035, EC 2.7.7.3). Catalysed by pantetheine-phosphate adenylyltransferase: 115999688.
5. Dephospho-CoA => CoA. ATP + Dephospho-CoA <=> ADP + CoA (R00130, EC 2.7.1.24). Catalysed by dephospho-CoA kinase: 115998354, 116003608.

Biotin biosynthesis, pimeloyl-ACP/CoA => biotin (module M00123, complete in this genome):
1. Pimeloyl-[acyl-carrier protein] => 8-Amino-7-oxononanoate. Pimeloyl-[acyl-carrier protein] + L-Alanine <=> 8-Amino-7-oxononanoate + Acyl-carrier protein + CO2 (R10124, EC 2.3.1.47). Catalysed by 8-amino-7-oxononanoate synthase: 116012236.
2. New starting compound: Pimeloyl-CoA => 8-Amino-7-oxononanoate. Pimeloyl-CoA + L-Alanine <=> 8-Amino-7-oxononanoate + CoA + CO2 (R03210, EC 2.3.1.47). Catalysed by 8-amino-7-oxononanoate synthase: 116012236.
3. 8-Amino-7-oxononanoate => 7,8-Diaminononanoate. S-Adenosyl-L-methionine + 8-Amino-7-oxononanoate <=> S-Adenosyl-4-methylthio-2-oxobutanoate + 7,8-Diaminononanoate (R03231, EC 2.6.1.62). Catalysed by bifunctional dethiobiotin synthetase / spermidine---8-amino-7-oxononanoate transaminase: 115995629.
4. 7,8-Diaminononanoate => Dethiobiotin. ATP + 7,8-Diaminononanoate + CO2 <=> ADP + Orthophosphate + Dethiobiotin (R03182, EC 6.3.3.3). Catalysed by bifunctional dethiobiotin synthetase / spermidine---8-amino-7-oxononanoate transaminase: 115995629.
5. Dethiobiotin => Biotin. Dethiobiotin + Sulfur donor + 2 S-Adenosyl-L-methionine + 2 e- + 2 H+ <=> Biotin + 2 L-Methionine + 2 5'-Deoxyadenosine (R01078, EC 2.8.1.6). Catalysed by biotin synthase: 116002335.

Adenine ribonucleotide biosynthesis, IMP => ADP,ATP (module M00049, complete in this genome):
1. IMP => N6-(1,2-Dicarboxyethyl)-AMP. GTP + IMP + L-Aspartate <=> GDP + Orthophosphate + N6-(1,2-Dicarboxyethyl)-AMP (R01135, EC 6.3.4.4). Catalysed by adenylosuccinate synthase: 116032062.
2. N6-(1,2-Dicarboxyethyl)-AMP => AMP. N6-(1,2-Dicarboxyethyl)-AMP <=> Fumarate + AMP (R01083, EC 4.3.2.2). Catalysed by adenylosuccinate lyase: 116005212, 116007630.
3. AMP => ADP. ATP + AMP <=> 2 ADP (R00127, EC 2.7.4.3). Catalysed by adenylate kinase: 115996668, 116003048, 116013390, 116013556, 116014942, 116024642, 116024845; adenylate kinase: 116025645.
4. ADP => ATP. ATP + NDP <=> ADP + Nucleoside triphosphate (R00331, EC 2.7.4.6). Catalysed by nucleoside-diphosphate kinase: 115996764, 116016452, 116032914.

Lipoic acid biosynthesis, plants and bacteria, octanoyl-ACP => dihydrolipoyl-E2/H (module M00881, complete in this genome):
1. Octanoyl-[acp] => [Lipoyl-carrier protein E2]-N6-octanoyl-L-lysine. Octanoyl-[acp] + Lipoyl-carrier protein E2 <=> [Lipoyl-carrier protein E2]-N6-octanoyl-L-lysine + Acyl-carrier protein (R12427, EC 2.3.1.181). Catalysed by lipoyl(octanoyl) transferase: 116015159, 116023338.
2. [Lipoyl-carrier protein E2]-N6-octanoyl-L-lysine => Enzyme N6-(dihydrolipoyl)lysine. [Lipoyl-carrier protein E2]-N6-octanoyl-L-lysine + [Fe-S] cluster scaffold protein carrying a [4Fe-4S]2+ cluster + 2 S-Adenosyl-L-methionine + 2 Reduced [2Fe-2S] ferredoxin + 8 H+ <=> Enzyme N6-(dihydrolipoyl)lysine + [Fe-S] cluster scaffold protein + 2 Hydrogen sulfide + 4 Fe2+ + 2 L-Methionine + 2 5'-Deoxyadenosine + 2 Oxidized [2Fe-2S] ferredoxin (R12423, EC 2.8.1.8). Catalysed by lipoyl synthase: 115996348, 116010283, 116027847, 116033965.
